One subsystem of AGORA2 Escherichia coli O104 H4 str Ec11 9941, a genome-scale metabolic model of Escherichia coli O104 H4 str Ec11 9941, version 2.01: 5 reactions and 3 genes.

reaction | equation | compartment | EC | gene rule | PMID
GD1b synthase | CMP-N-acetyl-beta-neuraminate(2-) + ganglioside GM1 ⇌ CMP + GD1b + proton | cytosol | - | AK817_RS17305 or WP_000347235.1 | -
GD2 synthase | N-Acetyl-D-galactosaminyl-1,4-beta-N-acetylneuraminyl-2,3-alpha-D- galactosyl-1,4-beta-D-glucosylceramide + CMP-N-acetyl-beta-neuraminate(2-) ⇌ CMP + GD2 + proton | cytosol | - | AK817_RS17305 or WP_000347235.1 | -
GQ1 synthase | CMP-N-acetyl-beta-neuraminate(2-) + GT1a ⇌ CMP + GQ1 + proton | cytosol | - | AK817_RS17305 or WP_000347235.1 | -
GT1b synthase | CMP-N-acetyl-beta-neuraminate(2-) + N-acetylneuraminosyl-D-galactosyl-N-acetyl-D-galactosaminyl-(N-acetylneuraminosyl)-D-galactosyl-D-glucosylceramide dianion ⇌ CMP + GT1b + proton | cytosol | - | AK817_RS17305 or WP_000347235.1 | -
Sialidase, Cytosol (Neu2) | GT1b + Water → N-acetylneuraminate + GD1b | cytosol | - | WP_000871517.1 | -

Subsystem: O-glycan degradation